Citric Acid Cycle in an organism or community that the file does not name
Subsystem of SyringaeB728a (uditakankananonononono/mega27-02-virtual-cell), a genome-scale metabolic model of an organism or community that the file does not name. It holds 11 reactions and 15 genes.
The model file names no subsystems; reactions are grouped by the subsystem or pathway that their identifiers have in BiGG, VMH, KEGG or MetaCyc, so a group may be only a fragment of its pathway.

reaction | equation | compartment | EC | gene rule | PMID
AKGDb: Oxoglutarate dehydrogenase (dihydrolipoamide S-succinyltransferase) | CoA + S Succinyldihydrolipoamide -> Dihydrolipoamide + Succinyl-CoA | cytosol | 2.3.1.61 | - | -
SUCOAS: Succinyl-CoA synthetase (ADP-forming) | ATP + CoA + Succinate <-> ADP + Phosphate + Succinyl-CoA | cytosol | 6.2.1.5 | Psyr_2013 or (Psyr_2012 and Psyr_2013) | -
FRD3: Fumarate reductase | 2-Demethylmenaquinol 8 + Fumarate -> 2-Demethylmenaquinone 8 + Succinate | cytosol | 1.3.99.1 | - | -
FUM: Fumarase | Fumarate + H2O <-> L-Malate | cytosol | 4.2.1.2 | Psyr_3661 or Psyr_4031 | -
MDH2: Malate dehydrogenase (ubiquinone 8 as acceptor) | L-Malate + Ubiquinone-8 -> Oxaloacetate + Ubiquinol-8 | cytosol | - | Psyr_0976 or Psyr_2387 | -
CS: Citrate synthase | Acetyl-CoA + H2O + Oxaloacetate -> Citrate + CoA + H+ | cytosol | 2.3.3.1, 2.3.3.16, 2.3.3.3 | Psyr_2004 or Psyr_2588 | -
ACONTa: Aconitase (half-reaction A, Citrate hydro-lyase) | Citrate <-> Cis-Aconitate + H2O | cytosol | 4.2.1.3 | Psyr_1726 or Psyr_3404 | -
ACONTb: Aconitase (half-reaction B, Isocitrate hydro-lyase) | Cis-Aconitate + H2O <-> Isocitrate | cytosol | 4.2.1.3 | Psyr_1726 or Psyr_3404 | -
ICDHyr: Isocitrate dehydrogenase (NADP) | Isocitrate + NADP+ <-> 2-Oxoglutarate + CO2 + NADPH | cytosol | 1.1.1.42 | Psyr_3186 | -
AKGDH: 2-Oxogluterate dehydrogenase | 2-Oxoglutarate + CoA + NAD+ -> CO2 + NADH + Succinyl-CoA | cytosol | 1.2.1.52, 1.2.4.2, 1.8.1.4, 2.3.1.61 | Psyr_2009 and Psyr_2010 and Psyr_2011 | -
CITL: Citrate lyase | Citrate -> Acetate + Oxaloacetate | cytosol | 4.1.3.6 | Psyr_2171 | -

Genes: Psyr_1726, Psyr_3404, Psyr_2009, Psyr_2010, Psyr_2011, Psyr_2171, Psyr_2004, Psyr_2588, Psyr_3661, Psyr_4031, Psyr_3186, Psyr_0976, Psyr_2387, Psyr_2013, Psyr_2012